Synthesis and degradation of ketone bodies in Rattus norvegicus
Subsystem of Path2Models BMID000000140404, a genome-scale metabolic model of Rattus norvegicus. It holds 5 reactions and 9 genes.
The model assigns no subsystems; reactions are grouped by the KEGG pathway of their KEGG reaction, so a group may be only a fragment of its pathway. Arrows are two-way because the pipeline did not curate directions.

1. (R)-3-Hydroxybutanoate:NAD+ oxidoreductase, EC 1.1.1.30
   (R)-3-hydroxybutanoate + NAD(+) <=> H(+) + NADH(2-) + acetoacetate  (intracellular)
   Genes: Bdh1 or Bdh2

2. (S)-3-hydroxy-3-methylglutaryl-CoA acetoacetate-lyase (acetyl-CoA-forming), EC 4.1.3.4
   acetoacetate + acetyl-CoA(4-) <=> (3S)-3-hydroxy-3-methylglutaryl-CoA(5-)  (intracellular)
   Genes: Hmgcl

3. acetyl-CoA:acetoacetyl-CoA C-acetyltransferase (thioester-hydrolysing, carboxymethyl-forming), EC 2.3.3.10, 4.1.3.5
   H(+) + CoA + (3S)-3-hydroxy-3-methylglutaryl-CoA(5-) <=> acetoacetyl-CoA(4-) + H2O + acetyl-CoA(4-)  (intracellular)
   Genes: Hmgcs2 or Hmgcs1

4. Acetyl-CoA:acetyl-CoA C-acetyltransferase, EC 2.3.1.16, 2.3.1.9
   CoA + acetoacetyl-CoA(4-) <=> 2 acetyl-CoA(4-)  (intracellular)
   Genes: Acat1 or Acat2

5. succinyl-CoA:acetoacetate CoA-transferase, EC 2.8.3.5
   acetoacetate + succinyl-CoA(5-) <=> acetoacetyl-CoA(4-) + succinate(2-)  (intracellular)
   Genes: Oxct2b or Oxct2b or Oxct1